One subsystem of Generated by homology with MetaCyc database (JunGeng/Microbiota-D3), a genome-scale metabolic model of Bacteroides uniformis ATCC 8492: 3 reactions and 6 genes.

- D-ribitol 5-phosphate + CTP + H+ -> CDP-ribitol + diphosphate in the system. ribitol-5-phosphate cytidylyltransferase;D-ribitol-5-phosphate cytidylyltransferase (EC 2.7.7.40), encoded by QWU49_RS15765 [WP_005827593.1] or QWU49_RS00805 [WP_005829961.1] or QWU49_RS03985 [WP_005830829.1].
- UDP-N-acetyl-alpha-D-glucosamine <-> UDP-N-acetyl-alpha-D-mannosamine in the system. UDP-N-acetylglucosamine 2-epimerase;UDP-N-acetyl glucosamine 2-epimerase (EC 5.1.3.14), encoded by wecB [WP_007219053.1] or WP_085931080.1.
- N-acetyl-alpha-D-glucosaminyldiphospho-ditrans,octacis-undecaprenol + UDP-N-acetyl-alpha-D-mannosamine -> ManNAc-GlcNAc-PP-undecaprenol + H+ + UDP in the system. N-acetylglucosaminyldiphosphoundecaprenol N-acetyl-beta-D-mannosaminyltransferase;UDP-N-acetylmannosamine transferase (EC 2.4.1.187), encoded by QWU49_RS11865 [WP_005827970.1].

Genes: QWU49_RS15765, QWU49_RS00805, QWU49_RS03985, wecB, WP_085931080.1, QWU49_RS11865

Subsystem: poly(ribitol phosphate) wall teichoic acid biosynthesis II (S. aureus)